One subsystem of ecModel (SysBioChalmers/EnzymeConstrained_humanModels), a genome-scale metabolic model of Homo sapiens: 78 reactions and 33 genes.

1. (No1)
   1-pyrroline-5-carboxylate [mitochondria] + 2 H2O [mitochondria] + NAD+ [mitochondria] + 2.3148e-05 prot_P30038 [extracellular] -> glutamate [mitochondria] + H+ [mitochondria] + NADH [mitochondria]
   Genes: ALDH4A1

2. (reversible) (arm)
   glutamate + H2O + NAD+ -> pmet_HMR_3802_REV  (mitochondria)
   Genes: GLUD1 or GLUD2

3. (reversible) (No1)
   3.3467e-06 prot_P00367 [extracellular] + pmet_HMR_3802_REV [mitochondria] -> AKG [mitochondria] + 2 H+ [mitochondria] + NADH [mitochondria] + NH3 [mitochondria]
   Genes: GLUD1

4. (arm)
   AKG + 2 H+ + NADH + NH3 -> pmet_HMR_3802  (mitochondria)
   Genes: GLUD1 or GLUD2

5. (No1)
   pmet_HMR_3802 [mitochondria] + 2.1368e-06 prot_P00367 [extracellular] -> glutamate [mitochondria] + H2O [mitochondria] + NAD+ [mitochondria]
   Genes: GLUD1

6. (reversible) (arm)
   glutamate + H2O + NADP+ -> pmet_HMR_3804_REV  (mitochondria)
   Genes: GLUD1 or GLUD2

7. (reversible) (No1)
   6.9514e-07 prot_P00367 [extracellular] + pmet_HMR_3804_REV [mitochondria] -> AKG [mitochondria] + 2 H+ [mitochondria] + NADPH [mitochondria] + NH3 [mitochondria]
   Genes: GLUD1

8. (arm)
   AKG + 2 H+ + NADPH + NH3 -> pmet_HMR_3804  (mitochondria)
   Genes: GLUD1 or GLUD2

9. (No1)
   7.1685e-07 prot_P00367 [extracellular] + pmet_HMR_3804 [mitochondria] -> glutamate [mitochondria] + H2O [mitochondria] + NADP+ [mitochondria]
   Genes: GLUD1

10. (reversible) (No1)
   glutamate [mitochondria] + OAA [mitochondria] + 6.3131e-07 prot_P00505 [extracellular] -> AKG [mitochondria] + aspartate [mitochondria]
   Genes: GOT2

11. (No1)
   AKG [mitochondria] + aspartate [mitochondria] + 6.3131e-07 prot_P00505 [extracellular] -> glutamate [mitochondria] + OAA [mitochondria]
   Genes: GOT2

12. (reversible) (No1)
   glutamate [mitochondria] + pyruvate [mitochondria] + 3.215e-05 prot_Q8TD30 [extracellular] -> AKG [mitochondria] + alanine [mitochondria]
   Genes: GPT2

13. (No1)
   3-sulfinoalanine [mitochondria] + AKG [mitochondria] + H+ [mitochondria] + 6.3131e-07 prot_P00505 [extracellular] -> 3-sulfinylpyruvic acid [mitochondria] + glutamate [mitochondria]
   Genes: GOT2

14. (reversible) (No1)
   glutamate [mitochondria] + succinate semialdehyde [mitochondria] + 9.5238e-06 prot_P80404 [extracellular] -> 4-aminobutyrate [mitochondria] + AKG [mitochondria]
   Genes: ABAT

15. (No1)
   4-aminobutyrate [mitochondria] + AKG [mitochondria] + 9.5238e-06 prot_P80404 [extracellular] -> glutamate [mitochondria] + succinate semialdehyde [mitochondria]
   Genes: ABAT

16. (No1)
   H2O [mitochondria] + NADP+ [mitochondria] + succinate semialdehyde [mitochondria] + 1.1804e-07 prot_P00338 [extracellular] -> 2 H+ [mitochondria] + NADPH [mitochondria] + succinate [mitochondria]
   Genes: LDHA

17. (arm)
   H2O + NAD+ + succinate semialdehyde -> pmet_HMR_4285  (mitochondria)
   Genes: ALDH5A1 or KIAA0319

18. (No1)
   pmet_HMR_4285 [mitochondria] + 4.0258e-06 prot_P51649 [extracellular] -> 2 H+ [mitochondria] + NADH [mitochondria] + succinate [mitochondria]
   Genes: ALDH5A1

19. (No2)
   pmet_HMR_4285 [mitochondria] + 4.0258e-06 prot_Q5VV43 [extracellular] -> 2 H+ [mitochondria] + NADH [mitochondria] + succinate [mitochondria]
   Genes: KIAA0319

20. (No1)
   AKG [mitochondria] + alanine [mitochondria] + 2.4719e-06 prot_Q8TD30 [extracellular] -> glutamate [mitochondria] + pyruvate [mitochondria]
   Genes: GPT2

21. (arm)
   glutamine + pyruvate -> pmet_HMR_4197  (mitochondria)
   Genes: AADAT or KYAT3

22. (No1)
   pmet_HMR_4197 [mitochondria] + 9.5785e-06 prot_Q8N5Z0 [extracellular] -> 2-oxoglutaramate [mitochondria] + alanine [mitochondria]
   Genes: AADAT

23. (No1)
   2-oxoglutaramate [mitochondria] + H2O [mitochondria] + 1.5873e-05 prot_Q9NQR4 [extracellular] -> AKG [mitochondria] + H+ [mitochondria] + NH3 [mitochondria]
   Genes: NIT2

24. (arm)
   AKG + tyrosine -> pmet_HMR_6780  (mitochondria)
   Genes: GOT2 or TAT

25. (No1)
   6.3131e-07 prot_P00505 [extracellular] + pmet_HMR_6780 [mitochondria] -> 4-hydroxyphenylpyruvate [mitochondria] + glutamate [mitochondria]
   Genes: GOT2

26. (No2)
   pmet_HMR_6780 [mitochondria] + 3.3467e-06 prot_P17735 [extracellular] -> 4-hydroxyphenylpyruvate [mitochondria] + glutamate [mitochondria]
   Genes: TAT

27. (No2)
   pmet_HMR_4197 [mitochondria] + 9.5785e-06 prot_Q6YP21 [extracellular] -> 2-oxoglutaramate [mitochondria] + alanine [mitochondria]
   Genes: KYAT3

28. (No2)
   7.1685e-07 prot_P49448 [extracellular] + pmet_HMR_3804 [mitochondria] -> glutamate [mitochondria] + H2O [mitochondria] + NADP+ [mitochondria]
   Genes: GLUD2

29. (reversible) (No2)
   6.9514e-07 prot_P49448 [extracellular] + pmet_HMR_3804_REV [mitochondria] -> AKG [mitochondria] + 2 H+ [mitochondria] + NADPH [mitochondria] + NH3 [mitochondria]
   Genes: GLUD2

30. (No2)
   pmet_HMR_3802 [mitochondria] + 2.1368e-06 prot_P49448 [extracellular] -> glutamate [mitochondria] + H2O [mitochondria] + NAD+ [mitochondria]
   Genes: GLUD2

31. (reversible) (No2)
   3.3467e-06 prot_P49448 [extracellular] + pmet_HMR_3802_REV [mitochondria] -> AKG [mitochondria] + 2 H+ [mitochondria] + NADH [mitochondria] + NH3 [mitochondria]
   Genes: GLUD2

32. (arm)
   asparagine + H2O -> pmet_HMR_3862  (mitochondria)
   Genes: ASRGL1 or ASPG

33. (No1)
   pmet_HMR_3862 [mitochondria] + 8.7078e-05 prot_Q7L266 [extracellular] -> aspartate [mitochondria] + H+ [mitochondria] + NH3 [mitochondria]
   Genes: ASRGL1

34. (No2)
   pmet_HMR_3862 [mitochondria] + 7.5075e-06 prot_Q86U10 [extracellular] -> aspartate [mitochondria] + H+ [mitochondria] + NH3 [mitochondria]
   Genes: ASPG

35. (No1)
   GSSG [mitochondria] + H+ [mitochondria] + NADPH [mitochondria] + 1.3228e-06 prot_P00390 [extracellular] -> 2 GSH [mitochondria] + NADP+ [mitochondria]
   Genes: GSR

36. (No1)
   2 ATP [mitochondria] + CO2 [mitochondria] + H2O [mitochondria] + NH3 [mitochondria] + 4.8478e-05 prot_P31327 [extracellular] -> 2 ADP [mitochondria] + carbamoyl-phosphate [mitochondria] + 2 H+ [mitochondria] + Pi [mitochondria]
   Genes: CPS1

37. (No1)
   2 ATP [mitochondria] + HCO3- [mitochondria] + NH3 [mitochondria] + 4.8478e-05 prot_P31327 [extracellular] -> 2 ADP [mitochondria] + carbamoyl-phosphate [mitochondria] + H+ [mitochondria] + Pi [mitochondria]
   Genes: CPS1

38. (No1)
   glutamine [mitochondria] + H2O [mitochondria] + 1.2626e-05 prot_O94925 [extracellular] -> glutamate [mitochondria] + H+ [mitochondria] + NH3 [mitochondria]
   Genes: GLS

39. (No1)
   GSSG [cytosol] + H+ [cytosol] + NADPH [cytosol] + 1.3228e-06 prot_P00390 [extracellular] -> 2 GSH [cytosol] + NADP+ [cytosol]
   Genes: GSR

40. (No1)
   D-aspartate [peroxisome] + H2O [peroxisome] + O2 [peroxisome] + 4.3745e-07 prot_Q99489 [extracellular] -> H+ [peroxisome] + H2O2 [peroxisome] + NH3 [peroxisome] + OAA [peroxisome]
   Genes: DDO

41. (arm)
   H2O + N-acetyl-L-aspartate -> pmet_HMR_8628  (cytosol)
   Genes: ASPA or ACY3

42. (No1)
   2.3946e-06 prot_P45381 [extracellular] + pmet_HMR_8628 [cytosol] -> acetate [cytosol] + aspartate [cytosol]
   Genes: ASPA

43. (reversible) (arm)
   acetate + asparagine -> pmet_HMR_6969_REV  (cytosol)
   Genes: ASPA or ACY3

44. (reversible) (No1)
   2.3946e-06 prot_P45381 [extracellular] + pmet_HMR_6969_REV [cytosol] -> H2O [cytosol] + N-acetyl-L-asparagine [cytosol]
   Genes: ASPA

45. (arm)
   H2O + N-acetyl-L-asparagine -> pmet_HMR_6969  (cytosol)
   Genes: ASPA or ACY3

46. (No1)
   pmet_HMR_6969 [cytosol] + 2.3946e-06 prot_P45381 [extracellular] -> acetate [cytosol] + asparagine [cytosol]
   Genes: ASPA

47. (arm)
   asparagine + H2O -> pmet_HMR_4172  (cytosol)
   Genes: ASRGL1 or ASPG

48. (No1)
   8.7078e-05 prot_Q7L266 [extracellular] + pmet_HMR_4172 [cytosol] -> aspartate [cytosol] + H+ [cytosol] + NH3 [cytosol]
   Genes: ASRGL1

49. (No1)
   aspartate [cytosol] + ATP [cytosol] + citrulline [cytosol] + 2.145e-05 prot_P00966 [extracellular] -> AMP [cytosol] + argininosuccinate [cytosol] + H+ [cytosol] + PPi [cytosol]
   Genes: ASS1

50. (reversible) (arm)
   argininosuccinate -> pmet_HMR_3813_REV  (cytosol)
   Genes: ASL or CRCP

51. (reversible) (No1)
   8.4688e-05 prot_P04424 [extracellular] + pmet_HMR_3813_REV [cytosol] -> arginine [cytosol] + fumarate [cytosol]
   Genes: ASL

52. (arm)
   arginine + fumarate -> pmet_HMR_3813  (cytosol)
   Genes: ASL or CRCP

53. (No1)
   pmet_HMR_3813 [cytosol] + 8.0515e-06 prot_P04424 [extracellular] -> argininosuccinate [cytosol]
   Genes: ASL

54. (No2)
   pmet_HMR_3813 [cytosol] + 8.0515e-06 prot_O75575 [extracellular] -> argininosuccinate [cytosol]
   Genes: CRCP

55. (reversible) (No2)
   8.4688e-05 prot_O75575 [extracellular] + pmet_HMR_3813_REV [cytosol] -> arginine [cytosol] + fumarate [cytosol]
   Genes: CRCP

56. (arm)
   AKG + aspartate -> pmet_HMR_3829  (cytosol)
   Genes: GOT1 or GOT1L1

57. (No1)
   pmet_HMR_3829 [cytosol] + 8.6266e-07 prot_P17174 [extracellular] -> glutamate [cytosol] + OAA [cytosol]
   Genes: GOT1

58. (arm)
   ATP + glutamate + NH3 -> pmet_HMR_3890  (cytosol)
   Genes: GLUL or LGSN

59. (No1)
   pmet_HMR_3890 [cytosol] + 5.2709e-06 prot_P15104 [extracellular] -> ADP [cytosol] + glutamine [cytosol] + Pi [cytosol]
   Genes: GLUL

60. (No1)
   aspartate [cytosol] + ATP [cytosol] + glutamine [cytosol] + H2O [cytosol] + 0.0001634 prot_P08243 [extracellular] -> AMP [cytosol] + asparagine [cytosol] + glutamate [cytosol] + H+ [cytosol] + PPi [cytosol]
   Genes: ASNS

61. (reversible) (arm)
   glutamate + OAA -> pmet_HMR_3829_REV  (cytosol)
   Genes: GOT1 or GOT1L1

62. (reversible) (No1)
   8.6266e-07 prot_P17174 [extracellular] + pmet_HMR_3829_REV [cytosol] -> AKG [cytosol] + aspartate [cytosol]
   Genes: GOT1

63. (No1)
   AKG [cytosol] + alanine [cytosol] + 2.4719e-06 prot_P24298 [extracellular] -> glutamate [cytosol] + pyruvate [cytosol]
   Genes: GPT

64. (reversible) (No1)
   glutamate [cytosol] + pyruvate [cytosol] + 3.215e-05 prot_P24298 [extracellular] -> AKG [cytosol] + alanine [cytosol]
   Genes: GPT

65. (No1)
   (S)-2-aminobutanoate [cytosol] + AKG [cytosol] + 2.4719e-06 prot_P24298 [extracellular] -> 2-oxobutyrate [cytosol] + glutamate [cytosol]
   Genes: GPT

66. (reversible) (No1)
   2-oxobutyrate [cytosol] + glutamate [cytosol] + 2.4719e-06 prot_P24298 [extracellular] -> (S)-2-aminobutanoate [cytosol] + AKG [cytosol]
   Genes: GPT

67. (reversible)
   alanine -> D-alanine  (cytosol)
   Genes: PLPBP

68. HMR_7642
   D-alanine -> alanine  (cytosol)
   Genes: PLPBP

69. (No1)
   glutamine [cytosol] + pyruvate [cytosol] + 9.5785e-06 prot_Q16773 [extracellular] -> 2-oxoglutaramate [cytosol] + alanine [cytosol]
   Genes: KYAT1

70. (No1)
   2-oxoglutaramate [cytosol] + H2O [cytosol] + 1.5873e-05 prot_Q9NQR4 [extracellular] -> AKG [cytosol] + H+ [cytosol] + NH3 [cytosol]
   Genes: NIT2

71. (No1)
   aspartate [cytosol] + 1.3603e-06 prot_P07954 [extracellular] -> fumarate [cytosol] + H+ [cytosol] + NH3 [cytosol]
   Genes: FH

72. (reversible) (No2)
   2.2474e-07 prot_Q8NHS2 [extracellular] + pmet_HMR_3829_REV [cytosol] -> AKG [cytosol] + aspartate [cytosol]
   Genes: GOT1L1

73. (No2)
   pmet_HMR_3890 [cytosol] + 5.2709e-06 prot_Q5TDP6 [extracellular] -> ADP [cytosol] + glutamine [cytosol] + Pi [cytosol]
   Genes: LGSN

74. (No2)
   pmet_HMR_3829 [cytosol] + 2.2474e-07 prot_Q8NHS2 [extracellular] -> glutamate [cytosol] + OAA [cytosol]
   Genes: GOT1L1

75. (No2)
   7.5075e-06 prot_Q86U10 [extracellular] + pmet_HMR_4172 [cytosol] -> aspartate [cytosol] + H+ [cytosol] + NH3 [cytosol]
   Genes: ASPG

76. (No2)
   pmet_HMR_6969 [cytosol] + 9.1676e-05 prot_Q96HD9 [extracellular] -> acetate [cytosol] + asparagine [cytosol]
   Genes: ACY3

77. (reversible) (No2)
   9.1676e-05 prot_Q96HD9 [extracellular] + pmet_HMR_6969_REV [cytosol] -> H2O [cytosol] + N-acetyl-L-asparagine [cytosol]
   Genes: ACY3

78. (No2)
   9.1676e-05 prot_Q96HD9 [extracellular] + pmet_HMR_8628 [cytosol] -> acetate [cytosol] + aspartate [cytosol]
   Genes: ACY3

Subsystem: Alanine, aspartate and glutamate metabolism